Tyrosine metabolism in an organism or community that the file does not name
Subsystem of BOM_ss5_draft (dr-richard-barker/Myco_tissue_RNAseq), a genome-scale metabolic model of an organism or community that the file does not name. It holds 6 reactions and 9 genes.
The model file names no subsystems; reactions are grouped by the subsystem or pathway that their identifiers have in BiGG, VMH, KEGG or MetaCyc, so a group may be only a fragment of its pathway.

1. L-Tyrosine:oxygen oxidoreductase (deaminating), EC 1.4.3.2
   L-Tyrosine + H2O + O2 → p-hydroxyphenylpyruvate + NH3 + H2O2  (cytosol)
   Genes: KAN1678649.1

2. 3,4-Dihydroxyphenylacetaldehyde:NAD+ oxidoreductase, EC 1.2.1.29, 1.2.1.3, 1.2.1.5
   Protocatechuatealdehyde + H2O + NAD ⇌ Homoprotocatechuate + NADH + 2 H+  (cytosol)
   Genes: KAN1677623.1 or KAN1683068.1 or KAN1687314.1 or KAN1690470.1 or KAN1690471.1 or KAN1690481.1

3. 4-Hydroxyphenylethanol:NAD+ oxidoreductase, EC 1.1.1.1, 1.1.1.90
   Tyrosol + NAD ⇌ 4-Hydroxyphenylacetaldehyde + NADH + H+  (cytosol)
   Genes: KAN1670757.1 or KAN1682943.1

4. 3,4-Dihydroxyphenylethyleneglycol:NAD+ oxidoreductase, EC 1.1.1.1
   3,4-Dihydroxyphenylethyleneglycol + NAD ⇌ 3,4-Dihydroxymandelaldehyde + NADH + H+  (cytosol)
   Genes: KAN1670757.1 or KAN1682943.1

5. 3,4-Dihydroxymandelaldehyde:NAD+ oxidoreductase, EC 1.2.1.3, 1.2.1.5
   H2O + NAD + 3,4-Dihydroxymandelaldehyde ⇌ Dihydroxymandelic acid + NADH + 2 H+  (cytosol)
   Genes: KAN1677623.1 or KAN1683068.1 or KAN1687314.1 or KAN1690470.1 or KAN1690471.1 or KAN1690481.1

6. 3-Methoxy-4-hydroxyphenylglycolaldehyde:NAD+ oxidoreductase, EC 1.2.1.3, 1.2.1.5
   3-Methoxy-4-hydroxyphenylglycolaldehyde + H2O + NAD ⇌ Vanillylmandelic acid + NADH + 2 H+  (cytosol)
   Genes: KAN1677623.1 or KAN1683068.1 or KAN1687314.1 or KAN1690470.1 or KAN1690471.1 or KAN1690481.1

Genes: KAN1678649.1, KAN1677623.1, KAN1683068.1, KAN1687314.1, KAN1690470.1, KAN1690471.1, KAN1690481.1, KAN1670757.1, KAN1682943.1